Vitamin B2 metabolism in Salmonella enterica subsp enterica serovar Agona str 38 O 03
Subsystem of AGORA2 Salmonella enterica subsp enterica serovar Agona str 38 O 03, a genome-scale metabolic model of Salmonella enterica subsp enterica serovar Agona str 38 O 03, version 2.01. It holds 15 reactions and 18 genes.

1. 3,4-Dihydroxy-2-butanone-4-phosphate synthase, EC 4.1.99.12
   D-ribulose 5-phosphate(2-) → 3,4-dihydroxy-2-butanone 4-phosphate + Formate + H+  (cytosol)
   Genes: 1265621.3.1313_6.peg

2. riboflavin synthase, EC 2.5.1.9
   4-(1-D-Ribitylamino)-5-aminouracil + 3,4-dihydroxy-2-butanone 4-phosphate → 6,7-Dimethyl-8-(1-D-ribityl)lumazine + 2 H2O + phosphate  (cytosol)
   Genes: 1265621.3.2713_8.peg

3. riboflavin synthase, EC 2.5.1.9
   2 6,7-Dimethyl-8-(1-D-ribityl)lumazine → 4-(1-D-Ribitylamino)-5-aminouracil + Riboflavin  (cytosol)
   Genes: 1265621.3.943_10.peg

4. CTP:riboflavin 5-phosphotransferase
   CTP + Riboflavin ⇌ CDP + FMN + H+  (cytosol)
   Genes: WP_000706466.1

5. Acid Phosphatase (FMN), EC 3.1.3.2
   FMN + H2O → phosphate + Riboflavin  (cytosol)
   Genes: WP_000217910.1 or WP_000985574.1

6. Riboflavin Kinase, EC 2.7.1.26
   ATP + Riboflavin → ADP + FMN + H+  (cytosol)
   Genes: 1265621.3.3698_19_17.peg

7. FMN Adenylyltransferase, EC 2.7.7.2
   ATP + FMN + H+ → FAD + Diphosphate  (cytosol)
   Genes: 1265621.3.3698_19_17.peg

8. diaminohydroxyphosphoribosylaminopryrimidine deaminase (25drapp), EC 3.5.4.26
   2,5-Diamino-6-(ribosylamino)-4-(3H)-pyrimidinone 5-phosphate + H2O + H+ → 5-Amino-6-(5-phosphoribosylamino)uracil + Ammonium  (cytosol)
   Genes: 1265621.3.2712_2_5.peg

9. 5-amino-6-(5-phosphoribosylamino)uracil reductase, EC 1.1.1.193
   5-Amino-6-(5-phosphoribosylamino)uracil + H+ + NADPH → 5-Amino-6-(5-phosphoribitylamino)uracil + NADP+  (cytosol)
   Genes: 1265621.3.2712_2_5.peg

10. pyrimidine phosphatase, EC 3.1.3.-
   5-Amino-6-(5-phosphoribitylamino)uracil + H2O → 4-(1-D-Ribitylamino)-5-aminouracil + phosphate  (cytosol)
   Genes: WP_000830109.1

11. Ferroxidase, EC 1.16.3.1
   4 Fe2+ + 4 H+ + O2 → 4 Fe3+ + 2 H2O  (cytosol)
   Genes: SA38_RS16315

12. GTP cyclohydrolase II, EC 3.5.4.25
   GTP + 3 H2O → 2,5-Diamino-6-hydroxy-4-(5-phosphoribosylamino)-pyrimidine + Formate + 2 H+ + Diphosphate  (cytosol)
   Genes: 1265621.3.1927.peg

13. diaminohydroxyphosphoribosylaminopyrimidine deaminase, EC 3.5.4.26
   2,5-Diamino-6-hydroxy-4-(5-phosphoribosylamino)-pyrimidine + H2O + H+ → 5-Amino-6-(5-phosphoribosylamino)uracil + Ammonium  (cytosol)
   Genes: SA38_RS19245 and SA38_RS19245

14. GTP diphosphokinase, EC 2.7.6.5
   ATP + GTP → AMP + Guanosine 3-diphosphate 5-triphosphate + H+  (cytosol)
   Genes: SA38_RS09270 or SA38_RS28310

15. 5-Nucleotidase (dTMP), EC 3.1.3.35, 3.1.3.5, 3.1.3.89
   H2O + NMN → phosphate + N-Ribosylnicotinamide  (cytosol)
   Genes: (SA38_RS22895 or SA38_RS19620 or SA38_RS23675) or SA38_RS13930